# Cysteine and methionine metabolism - Rhodococcus sp. M8-50
KEGG pathway rhos00270
Organism: Rhodococcus sp. M8-50 (Prokaryotes > Bacteria > Actinomycetota > Rhodococcus)
Genes are placed on KEGG's reference pathway by orthology. The organism may not use every step.
Only part of this genome's gene assignments is listed here.
Class: Metabolism > Amino acid metabolism

[Methionine degradation (module M00035, partly present)]
1) L-Methionine => S-Adenosyl-L-methionine. Orthophosphate + Diphosphate + S-Adenosyl-L-methionine <=> ATP + L-Methionine + H2O (R00177, EC 2.5.1.6). Catalysed by S-adenosylmethionine synthetase: metK (QWW67_02805).
2) S-Adenosyl-L-methionine => S-Adenosyl-L-homocysteine. S-Adenosyl-L-methionine + DNA cytosine <=> S-Adenosyl-L-homocysteine + 5-Methylcytosine in DNA (R04858, EC 2.1.1.37). Catalysed by DNA (cytosine-5)-methyltransferase 1: dcm (QWW67_19055).
3) S-Adenosyl-L-homocysteine => L-Homocysteine. S-Adenosyl-L-homocysteine + H2O <=> Adenosine + L-Homocysteine (R00192, EC 3.13.2.1). Catalysed by adenosylhomocysteinase: ahcY (QWW67_06945).
4) L-Serine + L-Homocysteine => L-Cystathionine. Reaction R01290.

[Further reactions]
- 5'-Methylthioadenosine => S-Methyl-5-thio-D-ribose 1-phosphate. 5'-Methylthioadenosine + Orthophosphate <=> Adenine + S-Methyl-5-thio-D-ribose 1-phosphate (R01402, EC 2.4.2.28). Catalysed by purine-nucleoside/S-methyl-5'-thioadenosine phosphorylase / adenosine deaminase: pgeF (QWW67_05040).
- L-Homoserine <=> O-Succinyl-L-homoserine. Succinyl-CoA + L-Homoserine <=> CoA + O-Succinyl-L-homoserine (R01777, EC 2.3.1.46). Catalysed by homoserine O-acetyltransferase/O-succinyltransferase: QWW67_07465.
- L-Homoserine => O-Phospho-L-homoserine. ATP + L-Homoserine <=> ADP + O-Phospho-L-homoserine (R01771, EC 2.7.1.39). Catalysed by homoserine kinase: thrB (QWW67_28045).
- L-Cystathionine => L-Homocysteine. L-Cystathionine + H2O <=> L-Homocysteine + Ammonia + Pyruvate (R01286, EC 4.4.1.13). Catalysed by cysteine-S-conjugate beta-lyase: QWW67_22395.
- L-Homocysteine => L-Methionine. 5-Methyltetrahydrofolate + L-Homocysteine <=> Tetrahydrofolate + L-Methionine (R00946, EC 2.1.1.13). Catalysed by 5-methyltetrahydrofolate--homocysteine methyltransferase: metH (QWW67_03370).
- L-Homocysteine => L-Methionine. 5-Methyltetrahydropteroyltri-L-glutamate + L-Homocysteine <=> Tetrahydropteroyltri-L-glutamate + L-Methionine (R04405, EC 2.1.1.14). Catalysed by 5-methyltetrahydropteroyltriglutamate--homocysteine methyltransferase: metE (QWW67_09530).
- L-Serine <=> O-Acetyl-L-serine. L-Serine + Acetyl-CoA <=> O-Acetyl-L-serine + CoA (R00586, EC 2.3.1.30). Catalysed by serine O-acetyltransferase: QWW67_25055.
- L-Homoserine => O-Acetyl-L-homoserine. Acetyl-CoA + L-Homoserine <=> CoA + O-Acetyl-L-homoserine (R01776, EC 2.3.1.31). Catalysed by homoserine O-acetyltransferase/O-succinyltransferase: QWW67_07465.
- 2-Oxobutanoate <=> (S)-2-Aminobutanoate. (S)-2-Aminobutanoate + 2-Oxoglutarate <=> 2-Oxobutanoate + L-Glutamate (R10991, EC 2.6.1.42). Catalysed by branched-chain amino acid aminotransferase: QWW67_05330.
- (S)-2-Aminobutanoate => gamma-L-Glutamyl-L-2-aminobutyrate. ATP + L-Glutamate + (S)-2-Aminobutanoate <=> ADP + Orthophosphate + gamma-L-Glutamyl-L-2-aminobutyrate (R10993, EC 6.3.2.2). Catalysed by glutamate---cysteine ligase: egtA (QWW67_24860).
- L-Cysteine <=> Pyruvate. L-Cysteine + H2O <=> Hydrogen sulfide + Pyruvate + Ammonia (R00782, EC 4.4.1.13). Catalysed by cysteine-S-conjugate beta-lyase: QWW67_22395.
- L-Cystine => Thiocysteine. L-Cystine + H2O <=> Pyruvate + Ammonia + Thiocysteine (R02408, EC 4.4.1.13). Catalysed by cysteine-S-conjugate beta-lyase: QWW67_22395.
- O-Phospho-L-serine <=> 3-Phosphonooxypyruvate. O-Phospho-L-serine + 2-Oxoglutarate <=> 3-Phosphonooxypyruvate + L-Glutamate (R04173, EC 2.6.1.52). Catalysed by phosphoserine aminotransferase: serC (QWW67_23730).
- 3-Phosphonooxypyruvate <=> 3-Phospho-D-glycerate. 3-Phospho-D-glycerate + NAD+ <=> 3-Phosphonooxypyruvate + NADH + H+ (R01513, EC 1.1.1.95). Catalysed by D-3-phosphoglycerate dehydrogenase / 2-oxoglutarate reductase: serA (QWW67_06085).

[Modules complete in this genome]
- Cysteine biosynthesis, serine => cysteine (M00021)
